One subsystem of Dorea longicatena DSM 13814 (cgj-tang/MAMBO_MCMC_run), a genome-scale metabolic model of Dorea longicatena DSM 13814: 10 reactions and 14 genes.
The model file names no subsystems; reactions are grouped by the subsystem or pathway that their identifiers have in BiGG, VMH, KEGG or MetaCyc, so a group may be only a fragment of its pathway.

1. L-2-amino-3-oxobutanoate decarboxylation (spontaneous), EC 1.1.1.381
   L-2-amino-3-oxobutanoic acid + H+ -> ammonioacetone + CO2  (cytosol)

2. diaminopimelate epimerase, EC 5.1.1.7
   LL-2,6-Diaminoheptanedioate <-> meso-2,6-Diaminoheptanedioate  (cytosol)
   Genes: 411462.6.peg.1909 or 411462.6.peg.2229

3. diaminopimelate decarboxylase, EC 4.1.1.20
   meso-2,6-Diaminoheptanedioate + H+ -> CO2 + L-lysinium(1+)  (cytosol)
   Genes: 411462.6.peg.609

4. lysine decarboxylase, EC 4.1.1.18
   H+ + L-lysinium(1+) -> 1,5-Diaminopentane + CO2  (cytosol)
   Genes: 0000000.0.peg.2597

5. homoserine dehydrogenase (NADPH), EC 1.1.1.3
   L-homoserine + NADP+ <-> L-Aspartate 4-semialdehyde + H+ + NADPH  (cytosol)
   Genes: 411462.6.peg.181 or 411462.6.peg.952

6. aspartate-semialdehyde dehydrogenase, EC 1.2.1.11
   L-Aspartate 4-semialdehyde + NADP+ + phosphate <-> 4-Phospho-L-aspartate + H+ + NADPH  (cytosol)
   Genes: 411462.6.peg.1139

7. dihydrodipicolinate synthase, EC 4.3.3.7
   L-Aspartate 4-semialdehyde + pyruvate -> 2,3-Dihydrodipicolinate + 2 H2O + H+  (cytosol)
   Genes: 411462.6.peg.188 or 411462.6.peg.2282

8. dihydrodipicolinate reductase (NADPH), EC 1.3.1.26
   2,3-Dihydrodipicolinate + H+ + NADPH -> NADP+ + 2,3,4,5-Tetrahydrodipicolinate  (cytosol)
   Genes: 411462.6.peg.187 or 411462.6.peg.346

9. homoserine kinase, EC 2.7.1.39
   ATP + L-homoserine -> ADP + H+ + O-phosphonato-L-homoserine(2-)  (cytosol)
   Genes: 411462.6.peg.1479 or 411462.6.peg.813

10. threonine synthase, EC 4.2.3.1
   H2O + O-phosphonato-L-homoserine(2-) -> phosphate + L-threonine  (cytosol)
   Genes: 411462.6.peg.254

Subsystem: Threonine and Lysine Metabolism